Selenoamino acid metabolism in Klebsiella pneumoniae VAKPC297
Subsystem of AGORA2 Klebsiella pneumoniae VAKPC297, a genome-scale metabolic model of Klebsiella pneumoniae VAKPC297, version 2.01. It holds 5 reactions and 9 genes.
Reactions are grouped by the subsystem they have in other AGORA2 strains.

- H2O + selenomethionine <=> 2-Oxobutanoate + Methaneselenol + Ammonium in the cytoplasm. Cystathionine Gamma-Lyase (EC 4.4.1.1), encoded by 1284831.3.5022.peg.
- H2O + Se-Adenosylselenohomocysteine => Adenosine + Selenohomocysteine in the cytoplasm. Se-Adenosylselenohomocysteine Hydrolase (EC 3.3.1.1), encoded by WP_002890202.1 or HK45_RS10690 or WP_002893884.1.
- Selenohomocysteine + L-serine => H2O + Selenocystathionine in the cytoplasm. Selanocystathionine Beta-Synthase (EC 4.2.1.22), encoded by HK45_RS02325 or WP_004150913.1.
- ATP + H2O + Selenide => AMP + phosphate + Selenophosphate in the cytoplasm. Selenophosphate Synthase (EC 2.7.9.3), encoded by HK45_RS02040 or WP_002920552.1.
- Selenophosphate + L-Seryl-tRNA(Sec) => H+ + phosphate + L-Selenocysteinyl-tRNA(Sec) in the cytoplasm. selenocysteine synthase (EC 2.9.1.1), encoded by WP_004151211.1.